Phenylalanine, tyrosine and tryptophan biosynthesis - Actinobacillus pleuropneumoniae AP76 (serotype 7)
KEGG pathway apa00400
Organism: Actinobacillus pleuropneumoniae AP76 (serotype 7) (Prokaryotes > Bacteria > other Gammaproteobacteria > Actinobacillus)
The steps and any description are KEGG's general ones. This genome's genes are matched to them by orthology.
Class: Metabolism > Amino acid metabolism

Shikimate pathway, phosphoenolpyruvate + erythrose-4P => chorismate (module M00022, complete in this genome)
1. Phosphoenolpyruvate + D-Erythrose 4-phosphate => 2-Dehydro-3-deoxy-D-arabino-heptonate 7-phosphate. Phosphoenolpyruvate + D-Erythrose 4-phosphate + H2O <=> 2-Dehydro-3-deoxy-D-arabino-heptonate 7-phosphate + Orthophosphate (R01826, EC 2.5.1.54). Catalysed by 3-deoxy-7-phosphoheptulonate synthase: aroF (APP7_0187), aroG (APP7_0666).
2. 2-Dehydro-3-deoxy-D-arabino-heptonate 7-phosphate => 3-Dehydroquinate. 2-Dehydro-3-deoxy-D-arabino-heptonate 7-phosphate <=> 3-Dehydroquinate + Orthophosphate (R03083, EC 4.2.3.4). Catalysed by 3-dehydroquinate synthase: aroB (APP7_0195).
3. 3-Dehydroquinate <=> 3-Dehydroshikimate. 3-Dehydroquinate <=> 3-Dehydroshikimate + H2O (R03084, EC 4.2.1.10). Catalysed by 3-dehydroquinate dehydratase II: aroQ (APP7_1952).
4. 3-Dehydroshikimate <=> Shikimate. Shikimate + NADP+ <=> 3-Dehydroshikimate + NADPH + H+ (R02413, EC 1.1.1.25). Catalysed by shikimate dehydrogenase: aroE (APP7_1197).
5. Shikimate => Shikimate 3-phosphate. ATP + Shikimate <=> ADP + Shikimate 3-phosphate (R02412, EC 2.7.1.71). Catalysed by shikimate kinase: aroK (APP7_0196).
6. Shikimate 3-phosphate <=> 5-O-(1-Carboxyvinyl)-3-phosphoshikimate. Phosphoenolpyruvate + Shikimate 3-phosphate <=> Orthophosphate + 5-O-(1-Carboxyvinyl)-3-phosphoshikimate (R03460, EC 2.5.1.19). Catalysed by 3-phosphoshikimate 1-carboxyvinyltransferase: aroA (APP7_0741).
7. 5-O-(1-Carboxyvinyl)-3-phosphoshikimate => Chorismate. 5-O-(1-Carboxyvinyl)-3-phosphoshikimate <=> Chorismate + Orthophosphate (R01714, EC 4.2.3.5). Catalysed by chorismate synthase: aroC (APP7_0791).

Tryptophan biosynthesis, chorismate => tryptophan (module M00023, complete in this genome)
1. Chorismate => Anthranilate. Chorismate + Ammonia <=> Anthranilate + Pyruvate + H2O (R00985, EC 4.1.3.27). Catalysed by anthranilate synthase component I: trpE (APP7_1221); anthranilate synthase component II: trpG (APP7_1222). Alternatively: Chorismate + L-Glutamine <=> Anthranilate + Pyruvate + L-Glutamate (R00986, EC 4.1.3.27). Catalysed by anthranilate synthase component I: trpE; anthranilate synthase component II: trpG.
2. Anthranilate <=> N-(5-Phospho-D-ribosyl)anthranilate. N-(5-Phospho-D-ribosyl)anthranilate + Diphosphate <=> Anthranilate + 5-Phospho-alpha-D-ribose 1-diphosphate (R01073, EC 2.4.2.18). Catalysed by anthranilate phosphoribosyltransferase: trpD (APP7_1223).
3. N-(5-Phospho-D-ribosyl)anthranilate <=> 1-(2-Carboxyphenylamino)-1-deoxy-D-ribulose 5-phosphate (R03509, EC 5.3.1.24). Catalysed by indole-3-glycerol phosphate synthase / phosphoribosylanthranilate isomerase: trpCF (APP7_0918).
4. 1-(2-Carboxyphenylamino)-1-deoxy-D-ribulose 5-phosphate <=> Indoleglycerol phosphate. 1-(2-Carboxyphenylamino)-1-deoxy-D-ribulose 5-phosphate <=> Indoleglycerol phosphate + CO2 + H2O (R03508, EC 4.1.1.48). Catalysed by indole-3-glycerol phosphate synthase / phosphoribosylanthranilate isomerase: trpCF.
5. Indoleglycerol phosphate <=> L-Tryptophan. L-Serine + Indoleglycerol phosphate <=> L-Tryptophan + D-Glyceraldehyde 3-phosphate + H2O (R02722, EC 4.2.1.20). Catalysed by tryptophan synthase alpha chain: trpA (APP7_0547); tryptophan synthase beta chain: trpB (APP7_0546).

Phenylalanine biosynthesis, chorismate => phenylpyruvate => phenylalanine (module M00024, partly present)
1. Chorismate <=> Prephenate (R01715, EC 5.4.99.5). Catalysed by chorismate mutase / prephenate dehydratase: pheA (APP7_1089); chorismate mutase / prephenate dehydrogenase: tyrA (APP7_0186).
2. Prephenate => Phenylpyruvate. Prephenate <=> Phenylpyruvate + H2O + CO2 (R01373, EC 4.2.1.51). Catalysed by chorismate mutase / prephenate dehydratase: pheA.
3. Phenylpyruvate <=> L-Phenylalanine. L-Phenylalanine + 2-Oxoglutarate <=> Phenylpyruvate + L-Glutamate (R00694, EC 2.6.1.1, 2.6.1.9). Catalysed by aspartate aminotransferase: aspC (APP7_0702); histidinol-phosphate aminotransferase: hisC (APP7_0742), hisC (APP7_2108).

Tyrosine biosynthesis, chorismate => HPP => tyrosine (module M00025, partly present)
1. Chorismate <=> Prephenate. Reaction R01715 (pheA, tyrA), as in step 1 of module M00024.
2. Prephenate <=> 3-(4-Hydroxyphenyl)pyruvate. Prephenate + NAD+ <=> 3-(4-Hydroxyphenyl)pyruvate + CO2 + NADH + H+ (R01728, EC 1.3.1.12). Catalysed by chorismate mutase / prephenate dehydrogenase: tyrA.
3. 3-(4-Hydroxyphenyl)pyruvate <=> L-Tyrosine. L-Tyrosine + 2-Oxoglutarate <=> 3-(4-Hydroxyphenyl)pyruvate + L-Glutamate (R00734, EC 2.6.1.1, 2.6.1.9). Catalysed by aspartate aminotransferase: aspC; histidinol-phosphate aminotransferase: hisC.

Further reactions
- L-Arogenate => L-Phenylalanine. L-Arogenate <=> L-Phenylalanine + H2O + CO2 (R00691, EC 4.2.1.51). Catalysed by chorismate mutase / prephenate dehydratase: pheA.
- Indoleglycerol phosphate <=> Indole. Indoleglycerol phosphate <=> Indole + D-Glyceraldehyde 3-phosphate (R02340, EC 4.2.1.20). Catalysed by tryptophan synthase alpha chain: trpA; tryptophan synthase beta chain: trpB.
- Indole => L-Tryptophan. L-Serine + Indole <=> L-Tryptophan + H2O (R00674, EC 4.2.1.20). Catalysed by tryptophan synthase alpha chain: trpA; tryptophan synthase beta chain: trpB.

Modules complete in this genome
- Shikimate pathway, phosphoenolpyruvate + erythrose-4P => chorismate (M00022)
- Tryptophan biosynthesis, chorismate => tryptophan (M00023)
